AGORA 1.03 Escherichia coli O157:H7 str. Sakai: Nitrogen metabolism
Organism: Escherichia coli O157:H7 str. Sakai
11 reactions and 26 genes.

1. carbamate hydro-lyase (CBMTHL)
   Cyanate + H2O -> Carbamate  (cytosol)
   Genes: 386585.9.peg.488

2. carbamate hydro-lyase (CBMTHL2)
   Carbamate + 2 H+ <-> CO2 + Ammonium  (cytosol)

3. Respiratory nitrate reductase, periplasmic (Menaquinol) (NO3rPmq)
   Menaquinol 8 [cytosol] + Nitrate [extracellular space] -> H2O [extracellular space] + Menaquinone 8 [cytosol] + Nitrite [extracellular space]
   Genes: ECs3095 and ECs3094 and ECs3093 and ECs3092 and ECs3091

4. Ammonia-forming cytochrome c nitrite reductase, periplasmic (Menaquinol) (NO2rPmq)
   2 H+ [extracellular space] + 3 Menaquinol 8 [cytosol] + Nitrite [extracellular space] -> 2 H2O [extracellular space] + 3 Menaquinone 8 [cytosol] + Ammonium [extracellular space]
   Genes: ECs5052 and ECs5053 and ECs5054 and ECs5055

5. Ammonia-forming cytochrome c nitrite reductase, periplasmic (Ubiquinol) (NO2rPuq)
   2 H+ [extracellular space] + Nitrite [extracellular space] + 3 Ubiquinol-8 [cytosol] -> 2 H2O [extracellular space] + Ammonium [extracellular space] + 3 Ubiquinone-8 [cytosol]
   Genes: ECs5052 and ECs5053 and ECs5054 and ECs5055

6. Respiratory nitrate reductase, periplasmic (Ubiquinol) (NO3rPuq)
   Nitrate [extracellular space] + Ubiquinol-8 [cytosol] -> H2O [extracellular space] + Nitrite [extracellular space] + Ubiquinone-8 [cytosol]
   Genes: ECs3095 and ECs3094 and ECs3093 and ECs3092 and ECs3091

7. nitric oxide dioxygenase (NODOx), EC 1.14.12.17
   NADH + 2 Nitric oxide + 2 O2 -> H+ + NAD+ + 2 Nitrate  (cytosol)
   Genes: 386585.9.peg.3572

8. Nitrate reductase (Ubiquinol-8) (NO3R1)
   2 H+ [cytosol] + Nitrate [cytosol] + Ubiquinol-8 [cytosol] -> H2O [cytosol] + 2 H+ [extracellular space] + Nitrite [cytosol] + Ubiquinone-8 [cytosol]
   Genes: (386585.9.peg.1830 and 386585.9.peg.1831 and 386585.9.peg.1832 and 386585.9.peg.1833) or (386585.9.peg.2173 and 386585.9.peg.2174 and 386585.9.peg.2175 and 386585.9.peg.2176) or (386585.9.peg.3225 and 386585.9.peg.3226 and 386585.9.peg.3227 and 386585.9.peg.3228 and 386585.9.peg.3229)

9. Nitrate reductase (Menaquinol-8) (NO3R2)
   2 H+ [cytosol] + Menaquinol 8 [cytosol] + Nitrate [cytosol] -> H2O [cytosol] + 2 H+ [extracellular space] + Menaquinone 8 [cytosol] + Nitrite [cytosol]
   Genes: (386585.9.peg.1830 and 386585.9.peg.1831 and 386585.9.peg.1832 and 386585.9.peg.1833) or (386585.9.peg.2173 and 386585.9.peg.2174 and 386585.9.peg.2175 and 386585.9.peg.2176) or 386585.9.peg.3229 or 386585.9.peg.4401

10. nitric oxide dioxygenase (NODOy), EC 1.14.12.17
   NADPH + 2 Nitric oxide + 2 O2 -> H+ + NADP+ + 2 Nitrate  (cytosol)
   Genes: 386585.9.peg.3572

11. Ureidoglycolate hydrolase (UGLYCH), EC 3.5.1.116, 3.5.3.19
   H2O + 2 H+ + (-)-Ureidoglycolate -> CO2 + glyoxylate + 2 Ammonium  (cytosol)
   Genes: 386585.9.peg.674

Genes: 386585.9.peg.488, ECs5052, ECs5053, ECs5054, ECs5055, 386585.9.peg.1830, 386585.9.peg.1831, 386585.9.peg.1832, 386585.9.peg.1833, 386585.9.peg.2173, 386585.9.peg.2174, 386585.9.peg.2175, 386585.9.peg.2176, 386585.9.peg.3225, 386585.9.peg.3226, 386585.9.peg.3227, 386585.9.peg.3228, 386585.9.peg.3229, 386585.9.peg.4401, ECs3095, ECs3094, ECs3093, ECs3092, ECs3091, 386585.9.peg.3572, 386585.9.peg.674